A KEGG organism pathway
Organism: Klebsiella pneumoniae subsp. pneumoniae KPNIH27 (Prokaryotes > Bacteria > Enterobacteria > Klebsiella)
Genes are placed on KEGG's reference pathway by orthology. The organism may not use every step.
Only part of this genome's gene assignments is listed here.

Reaction sequence 1
(1) Nitrate => Nitrite. Nitrite + Acceptor + H2O <=> Nitrate + Reduced acceptor (R00798, EC 1.7.99.-). Catalysed by nitrate reductase / nitrite oxidoreductase, alpha subunit: narZ (KPNIH27_13625), narZ (KPNIH27_15335); nitrate reductase / nitrite oxidoreductase, beta subunit: narH (KPNIH27_13630), narH (KPNIH27_15330); nitrate reductase gamma subunit: narI (KPNIH27_13640), narI (KPNIH27_15320). Alternatively: Nitrate + Hydroquinone <=> Nitrite + Quinone + H2O (R09497, EC 1.7.5.1). Catalysed by nitrate reductase / nitrite oxidoreductase, alpha subunit: narZ; nitrate reductase / nitrite oxidoreductase, beta subunit: narH; nitrate reductase gamma subunit: narI.
(2) Nitrite => Ammonia. Ammonia + 3 NAD+ + 2 H2O <=> Nitrite + 3 NADH + 3 H+ (R00787, EC 1.7.1.15). Catalysed by nitrite reductase (NADH) small subunit: nirD (KPNIH27_23365).

Further reactions
  Ammonia => L-Glutamine. ATP + L-Glutamate + Ammonia <=> ADP + Orthophosphate + L-Glutamine (R00253, EC 6.3.1.2). Catalysed by glutamine synthetase: glnA (KPNIH27_00175).
  L-Glutamate <=> Ammonia. L-Glutamate + NAD+ + H2O <=> 2-Oxoglutarate + Ammonia + NADH + H+ (R00243, EC 1.4.1.3). Catalysed by glutamate dehydrogenase (NAD(P)+): KPNIH27_11665.
  L-Glutamate <=> Ammonia. L-Glutamate + NADP+ + H2O <=> 2-Oxoglutarate + Ammonia + NADPH + H+ (R00248, EC 1.4.1.13, 1.4.1.3). Catalysed by glutamate dehydrogenase (NAD(P)+): KPNIH27_11665; glutamate synthase (NADPH) large chain: gltB (KPNIH27_22760).
  L-Glutamine => L-Glutamate. 2 L-Glutamate + NADP+ <=> L-Glutamine + 2-Oxoglutarate + NADPH + H+ (R00114, EC 1.4.1.13). Catalysed by glutamate synthase (NADPH) large chain: gltB.
  CO2 => HCO3-. HCO3- + H+ <=> CO2 + H2O (R10092, EC 4.2.1.1). Catalysed by carbonic anhydrase: KPNIH27_02700.

Other genes on the map
  KPNIH27_13620: nitrate/nitrite transporter NarK [K02575]
  KPNIH27_15340: nitrate/nitrite transporter NarK [K02575]
  KPNIH27_15380: NrtA [K15576]
  KPNIH27_15375: nitrate ABC transporter permease [K15577]
  KPNIH27_15370: nitrate ABC transporter ATP-binding protein [K15578; EC 7.3.2.4]

Name of this pathway: Nitrogen metabolism - Klebsiella pneumoniae subsp. pneumoniae KPNIH27
KEGG pathway kpz00910
Class: Metabolism > Energy metabolism

The biological process of the nitrogen cycle is a complex interplay among different microorganisms catalyzing different reactions, where nitrogen is found in various oxidation states ranging from +5 in nitrate to -3 in ammonia. The core nitrogen cycle involves four reduction pathways and two oxidation pathways. Nitrogen fixation is the process of reducing atmospheric molecular nitrogen to ammonia, a biologically useful reduced form incorporated into amino acids and other vital compounds. The ability of fixing atmospheric nitrogen by the nitrogenase enzyme complex is present in restricted prokaryotes (diazotrophs). The other reduction pathways are assimilatory nitrate reduction and dissimilatory nitrate reduction both for conversion to ammonia, and denitrification. Denitrification is a respiration in which nitrate or nitrite is reduced as a terminal electron acceptor under low oxygen or anoxic conditions, producing gaseous nitrogen compounds (N2, NO and N2O) to the atmosphere. The two oxidation pathways are nitrification and anaerobic ammonium oxidation (anammox). Nitrification is the oxidation of ammonia (NH3) with oxygen into nitrite followed by the oxidation of nitrite into nitrate. The first step is performed by ammonia-oxidizing microorganisms (e.g., Nitrosomonas and Nitrosococcus) and the second step by nitrite-oxidizing microorganisms (e.g., Nitrobacter). Anammox is a biochemical process of oxidizing ammonium (NH4+) into dinitrogen gas (N2) using nitrite as an electron acceptor. It occurs in the anammoxosome, a membrane bound compartment inside the cytoplasm, of anammox bacteria (e.g., Planctomycetes).

Modules complete in this genome
  Dissimilatory nitrate reduction, nitrate => ammonia (M00530)
